A KEGG organism pathway
Organism: Bacillus cereus AH187 (Prokaryotes > Bacteria > Bacilli > Bacillus)
The steps and any description are KEGG's general ones. This genome's genes are matched to them by orthology.
Only part of this genome's gene assignments is listed here.

## Reaction sequence 1 (genes listed for only part of it)
1) Palmitoyl-CoA => trans-Hexadec-2-enoyl-CoA. Reaction R01279.
2) trans-Hexadec-2-enoyl-CoA <=> (S)-3-Hydroxyhexadecanoyl-CoA. (S)-3-Hydroxyhexadecanoyl-CoA <=> trans-Hexadec-2-enoyl-CoA + H2O (R04738, EC 4.2.1.17). Catalysed by enoyl-CoA hydratase: BCAH187_A4652.
3) (S)-3-Hydroxyhexadecanoyl-CoA <=> 3-Oxopalmitoyl-CoA. (S)-3-Hydroxyhexadecanoyl-CoA + NAD+ <=> 3-Oxopalmitoyl-CoA + NADH + H+ (R04737, EC 1.1.1.35). Catalysed by 3-hydroxyacyl-CoA dehydrogenase: BCAH187_A5156.
4) 3-Oxopalmitoyl-CoA <=> Tetradecanoyl-CoA + Acetyl-CoA. Tetradecanoyl-CoA + Acetyl-CoA <=> CoA + 3-Oxopalmitoyl-CoA (R03991, EC 2.3.1.16). Catalysed by acetyl-CoA acyltransferase: BCAH187_A5155.
5) Tetradecanoyl-CoA => trans-Tetradec-2-enoyl-CoA. Reaction R03990.
6) trans-Tetradec-2-enoyl-CoA <=> (S)-3-Hydroxytetradecanoyl-CoA. (S)-3-Hydroxytetradecanoyl-CoA <=> trans-Tetradec-2-enoyl-CoA + H2O (R04740, EC 4.2.1.17). Catalysed by enoyl-CoA hydratase: BCAH187_A4652.
7) (S)-3-Hydroxytetradecanoyl-CoA <=> 3-Oxotetradecanoyl-CoA. (S)-3-Hydroxytetradecanoyl-CoA + NAD+ <=> 3-Oxotetradecanoyl-CoA + NADH (R04739, EC 1.1.1.35). Catalysed by 3-hydroxyacyl-CoA dehydrogenase: BCAH187_A5156.
8) 3-Oxotetradecanoyl-CoA <=> Lauroyl-CoA + Acetyl-CoA. Lauroyl-CoA + Acetyl-CoA <=> CoA + 3-Oxotetradecanoyl-CoA (R03858, EC 2.3.1.16). Catalysed by acetyl-CoA acyltransferase: BCAH187_A5155.
9) Lauroyl-CoA => 2-trans-Dodecenoyl-CoA. Reaction R03857.
10) 2-trans-Dodecenoyl-CoA <=> (S)-3-Hydroxydodecanoyl-CoA. (S)-3-Hydroxydodecanoyl-CoA <=> 2-trans-Dodecenoyl-CoA + H2O (R04170, EC 4.2.1.17). Catalysed by enoyl-CoA hydratase: BCAH187_A4652.
11) (S)-3-Hydroxydodecanoyl-CoA <=> 3-Oxododecanoyl-CoA. (S)-3-Hydroxydodecanoyl-CoA + NAD+ <=> 3-Oxododecanoyl-CoA + NADH + H+ (R04741, EC 1.1.1.35). Catalysed by 3-hydroxyacyl-CoA dehydrogenase: BCAH187_A5156.
12) 3-Oxododecanoyl-CoA <=> Decanoyl-CoA + Acetyl-CoA. Decanoyl-CoA + Acetyl-CoA <=> CoA + 3-Oxododecanoyl-CoA (R04742, EC 2.3.1.16). Catalysed by acetyl-CoA acyltransferase: BCAH187_A5155.
13) Decanoyl-CoA => trans-Dec-2-enoyl-CoA. Reaction R04754.
14) trans-Dec-2-enoyl-CoA <=> (S)-Hydroxydecanoyl-CoA. (S)-Hydroxydecanoyl-CoA <=> trans-Dec-2-enoyl-CoA + H2O (R04744, EC 4.2.1.17). Catalysed by enoyl-CoA hydratase: BCAH187_A4652.
15) (S)-Hydroxydecanoyl-CoA <=> 3-Oxodecanoyl-CoA. (S)-Hydroxydecanoyl-CoA + NAD+ <=> 3-Oxodecanoyl-CoA + NADH + H+ (R04743, EC 1.1.1.35). Catalysed by 3-hydroxyacyl-CoA dehydrogenase: BCAH187_A5156.
16) 3-Oxodecanoyl-CoA <=> Octanoyl-CoA + Acetyl-CoA. Octanoyl-CoA + Acetyl-CoA <=> CoA + 3-Oxodecanoyl-CoA (R03778, EC 2.3.1.16). Catalysed by acetyl-CoA acyltransferase: BCAH187_A5155.
17) Octanoyl-CoA => trans-Oct-2-enoyl-CoA. Reaction R03777.
18) trans-Oct-2-enoyl-CoA <=> (S)-3-Hydroxyoctanoyl-CoA. (S)-3-Hydroxyoctanoyl-CoA <=> trans-Oct-2-enoyl-CoA + H2O (R04746, EC 4.2.1.17). Catalysed by enoyl-CoA hydratase: BCAH187_A4652.
19) (S)-3-Hydroxyoctanoyl-CoA <=> 3-Oxooctanoyl-CoA. (S)-3-Hydroxyoctanoyl-CoA + NAD+ <=> 3-Oxooctanoyl-CoA + NADH + H+ (R04745, EC 1.1.1.35). Catalysed by 3-hydroxyacyl-CoA dehydrogenase: BCAH187_A5156.
20) 3-Oxooctanoyl-CoA <=> Hexanoyl-CoA + Acetyl-CoA. Hexanoyl-CoA + Acetyl-CoA <=> CoA + 3-Oxooctanoyl-CoA (R04747, EC 2.3.1.16). Catalysed by acetyl-CoA acyltransferase: BCAH187_A5155.
21) Hexanoyl-CoA => trans-Hex-2-enoyl-CoA. Hexanoyl-CoA + FAD <=> trans-Hex-2-enoyl-CoA + FADH2 (R04751, EC 1.3.8.1). Catalysed by butyryl-CoA dehydrogenase: BCAH187_A5519.
22) trans-Hex-2-enoyl-CoA <=> (S)-Hydroxyhexanoyl-CoA. Reaction R04749.
23) (S)-Hydroxyhexanoyl-CoA <=> 3-Oxohexanoyl-CoA. (S)-Hydroxyhexanoyl-CoA + NAD+ <=> 3-Oxohexanoyl-CoA + NADH + H+ (R04748, EC 1.1.1.35). Catalysed by 3-hydroxyacyl-CoA dehydrogenase: BCAH187_A5156.
24) 3-Oxohexanoyl-CoA <=> Butanoyl-CoA + Acetyl-CoA. Acetyl-CoA + Butanoyl-CoA <=> CoA + 3-Oxohexanoyl-CoA (R01177, EC 2.3.1.16, 2.3.1.9). Catalysed by acetyl-CoA C-acetyltransferase: BCAH187_A3657, BCAH187_A4150, BCAH187_A5522; acetyl-CoA acyltransferase: BCAH187_A5155.
25) Butanoyl-CoA => Crotonoyl-CoA. Butanoyl-CoA + FAD <=> FADH2 + Crotonoyl-CoA (R01175, EC 1.3.8.1). Catalysed by butyryl-CoA dehydrogenase: BCAH187_A5519.
26) Crotonoyl-CoA <=> (S)-3-Hydroxybutanoyl-CoA. (S)-3-Hydroxybutanoyl-CoA <=> Crotonoyl-CoA + H2O (R03026, EC 4.2.1.17). Catalysed by enoyl-CoA hydratase: BCAH187_A4652.
27) (S)-3-Hydroxybutanoyl-CoA <=> Acetoacetyl-CoA. (S)-3-Hydroxybutanoyl-CoA + NAD+ <=> Acetoacetyl-CoA + NADH + H+ (R01975, EC 1.1.1.35). Catalysed by 3-hydroxyacyl-CoA dehydrogenase: BCAH187_A5156.
28) Acetoacetyl-CoA <=> Acetyl-CoA. 2 Acetyl-CoA <=> CoA + Acetoacetyl-CoA (R00238, EC 2.3.1.16, 2.3.1.9). Catalysed by acetyl-CoA C-acetyltransferase: BCAH187_A3657, BCAH187_A4150, BCAH187_A5522; acetyl-CoA acyltransferase: BCAH187_A5155.

## Further reactions
Hexadecanoic acid <=> Palmitoyl-CoA. ATP + Hexadecanoic acid + CoA <=> AMP + Palmitoyl-CoA + Diphosphate (R01280, EC 6.2.1.3). Catalysed by long-chain-fatty-acid---CoA ligase: BCAH187_A1250, fadD (BCAH187_A4654).
Primary alcohol <=> Aldehyde. Primary alcohol + NAD+ <=> Aldehyde + NADH + H+ (R00623, EC 1.1.1.1). Catalysed by alcohol dehydrogenase: BCAH187_A2334, BCAH187_A2642, BCAH187_A3528; S-(hydroxymethyl)glutathione dehydrogenase / alcohol dehydrogenase: BCAH187_A3155, BCAH187_C0241; acetaldehyde dehydrogenase / alcohol dehydrogenase: BCAH187_A4504; alcohol dehydrogenase, propanol-preferring: BCAH187_A2378.
Aldehyde <=> Fatty acid. Aldehyde + NAD+ + H2O <=> Fatty acid + NADH + H+ (R00631, EC 1.2.1.3). Catalysed by aldehyde dehydrogenase (NAD+): BCAH187_A1438, BCAH187_A2882, BCAH187_A3572, BCAH187_A3579.
Fatty acid => alpha-Hydroxy fatty acid. [Reduced NADPH---hemoprotein reductase] + Fatty acid + Oxygen <=> alpha-Hydroxy fatty acid + [Oxidized NADPH---hemoprotein reductase] + H2O (R04121, EC 1.14.14.1). Catalysed by cytochrome P450 / NADPH-cytochrome P450 reductase: cypD (BCAH187_A3250).

Name of this pathway: Fatty acid degradation - Bacillus cereus AH187
KEGG pathway bcr00071
Class: Metabolism > Lipid metabolism

## Modules complete in this genome
beta-Oxidation, acyl-CoA synthesis (M00086)
